One subsystem of Serratia_marcescens_subsp__marcescens_ATCC_13880_SEED_model (auz107/DS_Lab), a genome-scale metabolic model of Serratia marcescens: 7 reactions and 10 genes.
The model file names no subsystems; reactions are grouped by the subsystem or pathway that their identifiers have in BiGG, VMH, KEGG or MetaCyc, so a group may be only a fragment of its pathway.

reaction | equation | compartment | EC | gene rule | PMID
L-Phenylalanine carboxy-lyase | H+ + L-Phenylalanine -> Phenethylamine + CO2 | cytosol_0 | 4.1.1.53 | kb|g.242798.CDS.2200 | -
(S)-3-hydroxyacyl-CoA:NAD+ oxidoreductase | NAD + (3S)-3-Hydroxyadipyl-CoA <-> H+ + NADH + 3-Oxoadipyl-CoA | cytosol_0 | 1.1.1.35 | unknown gene and (kb|g.242798.CDS.2677 or kb|g.242798.CDS.4209 or kb|g.242798.CDS.52) | -
acetaldehyde:NAD+ oxidoreductase (CoA-acetylating) | NAD + CoA + Acetaldehyde <-> H+ + NADH + Acetyl-CoA | cytosol_0 | 1.2.1.10 | kb|g.242798.CDS.3726 | -
Phenylacetaldehyde:NAD+ oxidoreductase | alpha-Tolualdehyde + H2O + NAD <-> H+ + NADH + PACT | cytosol_0 | 1.2.1.39 | kb|g.242798.CDS.4292 | -
Phenylacetate:CoA ligase | ATP + PACT + CoA -> Phenylacetyl-CoA + AMP + PPi | cytosol_0 | 6.2.1.30 | kb|g.242798.CDS.2144 | -
2-phenylacetamide amidohydrolase | H+ + H2O + 2-Phenylacetamide <-> NH3 + PACT | cytosol_0 | 3.5.1.4 | kb|g.242798.CDS.423 | -
L-Phenylalanine:2-oxoglutarate aminotransferase | L-Phenylalanine + 2-Oxoglutarate <-> Phenylpyruvate + L-Glutamate | cytosol_0 | 2.6.1.58 | kb|g.242798.CDS.1462 or (kb|g.242798.CDS.4015 and unknown gene) | -

Subsystem: Phenylalanine metabolism